SRR9275250.asm1 (Gibbons-Lab/2021_microbiome_course_data): genome-scale metabolic model of an organism or community that the file does not name
File SRR9275250.asm1.xml.gz in the GitHub repository Gibbons-Lab/2021_microbiome_course_data.
Description: This model was built with CarveMe version 1.5.1

The model has 2062 reactions, 1327 metabolites and 493 genes. Metabolites by compartment: cytosol 872, extracellular space 239, periplasm 216.
The model file names no subsystems; reactions are grouped by the subsystem or pathway that their identifiers have in BiGG, VMH, KEGG or MetaCyc, so a group may be only a fragment of its pathway.

Subsystems (reactions, genes):
- Exchange and demand reactions: 238, 0
- Transport, Inner Membrane: 172, 64
- Transport: 160, 87
- Nucleotide Salvage Pathway: 98, 39
- Cofactor and Prosthetic Group Biosynthesis: 98, 72
- Alternate Carbon Metabolism: 88, 57
- Glycerophospholipid metabolism: 88, 9
- Transport, Outer Membrane Porin: 77, 0
- PHAs Metabolism: 48, 1
- Cell Envelope Biosynthesis: 47, 24
- Inorganic Ion Transport and Metabolism: 45, 38
- Reactions with no subsystem: 43, 26
- Amino Acid Metabolism: 41, 24
- Transport, extracellular: 39, 23
- Arginine and proline metabolism: 35, 21
- Purine and Pyrimidine Biosynthesis: 28, 31
- Glycolysis / Gluconeogenesis: 27, 34
- Methionine Metabolism: 24, 17
- Murein Recycling: 22, 10
- Tyrosine, Tryptophan, and Phenylalanine Metabolism: 21, 23
- Fatty Acid Metabolism: 21, 10
- Valine, leucine, and isoleucine metabolism: 19, 15
- Cofactor and Prosthetic Group Metabolism: 19, 17
- Amino acids and related molecules: 18, 11
- Transport, Outer Membrane: 17, 0
- Threonine and Lysine Metabolism: 15, 19
- Histidine metabolism: 14, 11
- Pentose phosphate pathway: 14, 12
- Cysteine Metabolism: 13, 13
- Pyruvate metabolism: 13, 16
- Citric Acid Cycle: 13, 16
- Carbohydrates and related molecules: 13, 6
- Starch and sucrose metabolism: 12, 8
- Butanoate metabolism: 12, 8
- Nucleotide Metabolism: 12, 13
- Purine metabolism: 12, 8
- ATP-driven transport: 12, 10
- Folate Metabolism: 12, 12
- Glycine and Serine Metabolism: 11, 13
- Oxidative Phosphorylation: 11, 18
- Nucleotides and nucleic acids: 10, 4
- Glycine, serine and threonine metabolism: 9, 10
- Lipid Metabolism: 9, 6
- Alanine and Aspartate Metabolism: 8, 13
- Alternate Carbon and Nitrogen source, Amines and Polyamines Metabolism: 8, 1
- Polyprenyl Metabolism: 8, 3
- Xenobiotic tolerance: 8, 1
- Metabolite Repair: 8, 2
- Fatty acid activation: 7, 7
- Glutamate metabolism: 7, 13
- Carbohydrate Metabolism: 6, 3
- Transport of unknown mechanism: 6, 0
- Nitrogen metabolism: 6, 5
- Pyrimidine metabolism: 6, 4
- Iron uptake and metabolism: 6, 2
- Transport, ABC system: 5, 7
- Energy Production and Conversion: 5, 3
- Fructose and mannose metabolism: 5, 4
- Lysine biosynthesis: 5, 2
- Membrane Lipid Metabolism: 5, 3
- Thiamine metabolism: 5, 3
- Methylglyoxal Metabolism: 5, 6
- PEP-dependent transporter: 5, 6
- Folate biosynthesis: 5, 3
- Secondary transporters: 5, 4
- Vitamins and Cofactor Biosynthesis: 5, 1
- Valine, leucine and isoleucine degradation: 5, 6
- Murein Biosynthesis: 5, 5
- Central Metabolism: 4, 5
- Redox Metabolism: 4, 4
- Aromatic Compound degradation: 4, 0
- Glyoxylate and dicarboxylate metabolism: 4, 4
- Glyoxylate Metabolism: 4, 2
- NAD Metabolism: 4, 3
- Sterol Biosynthesis: 4, 1
- Fatty acid synthesis: 4, 1
- Terpenoid backbone biosynthesis: 4, 2
- Anaplerotic Reactions: 4, 4
- Glycolysis: 3, 1
- Other Amino Acid Metabolism: 3, 3
- Lysine metabolism: 3, 3
- Amino acid metabolism: Valine, Leucine and Isoleucine biosynthesis: 3, 5
- Fatty Acid Degradation: 3, 7
- Purine metabolism (De novo): 3, 4
- Nicotinate and nicotinamide metabolism: 3, 2
- Transport, solvent extrusion: 3, 1
- Lipids: 3, 1
- Phosphate and sulfur: 3, 0
- Galactose metabolism: 3, 2
- Inositol phosphate metabolism: 3, 1
- Cell Wall/Membrane/Envelope Metabolism: 3, 2
- Pentose and glucuronate interconversions: 2, 5
- Riboflavin metabolism: 2, 2
- Selenoamino acid metabolism: 2, 1
- Nucleotides: 2, 2
- Glycerolipid metabolism: 2, 5
- Tryptophan metabolism: 2, 5
- Lysine degradation: 2, 0
- Membrane bioenergetics: 2, 1
- One carbon pool by folate: 2, 1
- Mannan Metabolism: 2, 0
- Propanoate metabolism: 2, 2
- Sulfur metabolism: 2, 0
- Channel-type facilitator: 2, 2
- Biomass and maintenance functions: 2, 1
- TCA cycle: 2, 4
- Phosphonate and phosphate metabolism: 2, 1
- Inorganic polyphosphates metabolism: 2, 1
- 1 2 Propanediol Catabolism: 1, 0
- Pantothenate and CoA biosynthesis: 1, 0
- Urea cycle and metabolism of amino groups: 1, 1
- Aromatic Acid Breakdown: 1, 1
- Cofactor and Prosthetic Group Biosynthesis, Thiamine Metabolism: 1, 0
- PHB byosynthesis: 1, 1
- Aminosugars metabolism: 1, 1
- Alternate Carbon, Butanediol Metabolism: 1, 2
- Pyruvate Met: 1, 1
- aminophosphonate metabolism: 1, 0
- Coenzymes and prosthetic groups: 1, 1
- Amino acid metabolism: Cysteine and Methionine metabolism: 1, 2
- IMP Biosynthesis: 1, 2
- Ubiquinone Biosynthesis: 1, 0
- Phenylalanine, tyrosine and tryptophan biosynthesis: 1, 3
- Cofactor and Prosthetic Group Biosynthesis, Pantothenate and CoA Biosynthesis: 1, 1
- Alanine, aspartate and glutamate metabolism: 1, 1
- Carbon metabolism: 1, 0
- Heavy Metal Tolerance: 1, 1
- Alternate Carbon, Ascorbate and Aldarate Metabolism: 1, 1
- Alternate Carbon and Nitrogen source, D Amino acids Metabolism: 1, 0
- Pyrimidine catabolism: 1, 1
- Methionine Salvage: 1, 0
- Cholesterol metabolism: 1, 2
- Glutathione metabolism: 1, 1
- Hydrogen production: 1, 0
- Teichoic acid biosynthesis: 1, 1
- Sulfite metabolism: 1, 0
- Citrate cycle (TCA cycle): 1, 1
- Stickland Reaction: 1, 1
- Fatty acid elongation: 1, 1
- L-alpha-aminoadipic acid (L-AAA) biosynthesis: 1, 0
- Other: 1, 0
- NO3 transport: 1, 0
- Nitrite metabolism: 1, 1
- Ubiquinone and other terpenoid-quinone biosynthesis: 1, 0
- ORN transport: 1, 1
- Gluconeogenesis: 1, 3
- Phenylalanine metabolism: 1, 0
- Aromatic Compounds Degradation, Phenylacetyl CoA Catabolom: 1, 0
- Pyruvate metabolism/TCA Reactions: 1, 1
- Calvin cycle/Pentose phosphate pathway: 1, 1
- Translation: 1, 2
- Vitamin B6 metabolism: 1, 1
- Raffinose Metabolism: 1, 1
- siderophore biosynthesis: 1, 1
- Oxidoreduction of electron transfer metabolites: 1, 1
- Thiamin Biosynthesis: 1, 1
- Aminosugar metabolism: 1, 1
- Peptidoglycan Metabolism: 1, 1

Biomass reaction Biomass reaction: 0.000223 10-Formyltetrahydrofolate + 0.513689 L-Alanine + 0.000223 S-Adenosyl-L-methionine + 0.295792 L-Arginine + 0.241055 L-Asparagine + 0.241055 L-Aspartate + 54.1248 ATP + 0.005205 Calcium + 0.005205 Chloride + 0.000576 Coenzyme A + 0.0001 Co2+ + 0.133508 CTP + 0.000709 Copper + 0.09158 L-Cysteine + 0.026166 DATP + 0.027017 DCTP + 0.027017 DGTP + 0.026166 DTTP + 0.000223 Flavin adenine dinucleotide oxidized + 0.006715 Fe2+ + 0.007808 Iron (Fe3+) + 0.26316 L-Glutamine + 0.26316 L-Glutamate + 0.612638 Glycine + 0.215096 GTP + 48.6015 H2O + 0.094738 L-Histidine + 0.290529 L-Isoleucine + 0.195193 Potassium + 0.450531 L-Leucine + 0.343161 L-Lysine + 0.153686 L-Methionine + 0.008675 Magnesium + 0.000223 5,10-Methylenetetrahydrofolate + 0.000691 Manganese + 0.0001 Menaquinol 8 + 0.001831 Nicotinamide adenine dinucleotide + 0.000447 Nicotinamide adenine dinucleotide phosphate + 0.185265 L-Phenylalanine + 0.221055 L-Proline + 0.000223 Pyridoxal 5'-phosphate + 0.000223 Riboflavin C17H20N4O6 + 0.215792 L-Serine + 0.004338 Sulfate + 0.000223 5,6,7,8-Tetrahydrofolate + 0.000223 Thiamine diphosphate + 0.253687 L-Threonine + 0.056843 L-Tryptophan + 0.137896 L-Tyrosine + 0.1 Undecaprenyl-diphospho-N-acetylmuramoyl-(N-acetylglucosamine)-L-ala-D-glu-meso-2,6-diaminopimeloyl-D-ala-D-ala + 0.144104 UTP + 0.423162 L-Valine + 0.000341 Zinc => 53.95 ADP + 53.95 H+ + 53.9457 Phosphate + 0.773903 Diphosphate